One subsystem of Lactobacillus rhamnosus R0011 (Tjmoutinho/Lactobacillus), a genome-scale metabolic model of Lacticaseibacillus rhamnosus R0011: 12 reactions and 5 genes.
The model file names no subsystems; reactions are grouped by the subsystem or pathway that their identifiers have in BiGG, VMH, KEGG or MetaCyc, so a group may be only a fragment of its pathway.

1. [Acyl-carrier-protein] acetyltransferase
   CoA + H+ + hexadecanoyl-acp <=> Palmitoyl-CoA + ACP  (cytosol)
   Genes: 880592_._5_._peg_._2606

2. Malonyl-CoA:[acyl-carrier-protein] S-malonyltransferase, EC 2.3.1.39, 2.3.1.85, 2.3.1.86
   H+ + Malonyl-CoA + ACP <=> CoA + Malonyl-acyl-carrierprotein-  (cytosol)
   Genes: 880592_._5_._peg_._2606

3. butyryl-[acyl-carrier protein]:malonyl-[acyl-carrier-protein] C-acyltransferase (decarboxylating), EC 2.3.1.179, 2.3.1.180, 2.3.1.41
   Butyryl-ACP + Malonyl-acyl-carrierprotein- => CO2 + 3-Oxohexanoyl-[acp] + ACP  (cytosol)
   Genes: 880592_._5_._peg_._2604 and 880592_._5_._peg_._2609

4. acetyl-CoA:[acyl-carrier-protein] S-acetyltransferase, EC 2.3.1.179, 2.3.1.180, 2.3.1.38
   Acetyl-CoA + ACP <=> CoA + Acetyl-ACP  (cytosol)
   Genes: 880592_._5_._peg_._2604 and 880592_._5_._peg_._2609

5. Acyl-[acyl-carrier-protein]:malonyl-[acyl-carrier-protein] C-acyltransferase (decarboxylating), EC 2.3.1.179, 2.3.1.180, 2.3.1.41
   Malonyl-acyl-carrierprotein- + Acetyl-ACP => CO2 + Acetoacetyl-ACP + ACP  (cytosol)
   Genes: 880592_._5_._peg_._2604 and 880592_._5_._peg_._2609

6. hexanoyl-[acyl-carrier protein]:malonyl-[acyl-carrier-protein] C-acyltransferase (decarboxylating), EC 2.3.1.179, 2.3.1.180, 2.3.1.41
   H+ + Hexanoyl-ACP + Malonyl-acyl-carrierprotein- => CO2 + 3-oxooctanoyl-acp + ACP  (cytosol)
   Genes: 880592_._5_._peg_._2604 and 880592_._5_._peg_._2609

7. Decanoyl-[acyl-carrier protein]:malonyl-[acyl-carrier-protein] C-acyltransferase (decarboxylating), EC 2.3.1.179, 2.3.1.180, 2.3.1.41
   Decanoyl-ACP + Malonyl-acyl-carrierprotein- => CO2 + 3-oxododecanoyl-acp + ACP  (cytosol)
   Genes: 880592_._5_._peg_._2604 and 880592_._5_._peg_._2609

8. dodecanoyl-[acyl-carrier-protein]:malonyl-[acyl-carrier-protein] C-acyltransferase (decarboxylating), EC 2.3.1.179, 2.3.1.180, 2.3.1.41
   Dodecanoyl-ACP + Malonyl-acyl-carrierprotein- => CO2 + 3-oxotetradecanoyl-acp + ACP  (cytosol)
   Genes: 880592_._5_._peg_._2604 and 880592_._5_._peg_._2609

9. Tetradecanoyl-[acyl-carrier protein]:malonyl-[acyl-carrier-protein] C-acyltransferase (decarboxylating), EC 2.3.1.179, 2.3.1.180, 2.3.1.41
   Myristoyl-ACP + Malonyl-acyl-carrierprotein- => CO2 + 3-oxohexadecanoyl-acp + ACP  (cytosol)
   Genes: 880592_._5_._peg_._2604 and 880592_._5_._peg_._2609

10. Octanoyl-[acyl-carrier protein]:malonyl-[acyl-carrier-protein] C-acyltransferase (decarboxylating), EC 2.3.1.179, 2.3.1.180, 2.3.1.41
   Octanoyl-ACP + Malonyl-acyl-carrierprotein- => CO2 + 3-oxodecanoyl-acp + ACP  (cytosol)
   Genes: 880592_._5_._peg_._2604 and 880592_._5_._peg_._2609

11. Palmitate:CoA ligase (AMP-forming), EC 6.2.1.3
   ATP + CoA + Palmitate => PPi + AMP + H+ + Palmitoyl-CoA  (cytosol)
   Genes: 880592_._5_._peg_._2308

12. Acetyl-CoA:carbon-dioxide ligase (ADP-forming), EC 6.4.1.2
   ATP + Acetyl-CoA + H2CO3 <=> ADP + Phosphate + H+ + Malonyl-CoA  (cytosol)
   Genes: 880592_._5_._peg_._2408

Subsystem: Fatty acid biosynthesis